One subsystem of BbigeminaBOND (maureencarey/paradigm), a genome-scale metabolic model of an organism or community that the file does not name: 21 reactions and 3 genes.
The model file names no subsystems; reactions are grouped by the subsystem or pathway that their identifiers have in BiGG, VMH, KEGG or MetaCyc, so a group may be only a fragment of its pathway.

1. Fatty acid  CoA ligase  octadecynoate
   ATP + Coenzyme A + Octadecadienoate n C182 -> AMP + Octadecynoyl CoA n C182CoA + Diphosphate  (cytoplasm)
   Genes: BBBOND_0304040-t26_1-p1
   MetaNetX MNXR99174

2. Fatty acyl ACP synthase  n C182ACP   mitochondrial
   5 H+ + Malonyl-[acyl-carrier protein] + 4 Nicotinamide adenine dinucleotide phosphate - reduced + 2 O2 + Palmitoyl-ACP (n-C16:0ACP) -> Acyl carrier protein + CO2 + 5 H2O + 4 Nicotinamide adenine dinucleotide phosphate + Octadecynoyl ACP n C182ACP  (cytoplasm)
   Genes: BBBOND_0401840-t26_1-p1
   MetaNetX MNXR99408

3. 3-oxoacyl-[acyl-carrier-protein] synthase (n-C14:0), EC 2.3.1.86
   Dodecanoyl-ACP (n-C12:0ACP) + Malonyl-[acyl-carrier protein] -> 3-Oxotetradecanoyl-[acyl-carrier protein] + Acyl carrier protein + CO2  (cytoplasm)
   Genes: BBBOND_0401840-t26_1-p1
   MetaNetX MNXR94957

4. Fatty acyl ACP synthase  n C161ACP   mitochondrial
   4 H+ + Malonyl-[acyl-carrier protein] + Myristoyl-ACP (n-C14:0ACP) + 3 Nicotinamide adenine dinucleotide phosphate - reduced + O2 -> Acyl carrier protein + CO2 + 3 H2O + Cis-hexadec-9-enoyl-[acyl-carrier protein] (n-C16:1) + 3 Nicotinamide adenine dinucleotide phosphate  (cytoplasm)
   Genes: BBBOND_0401840-t26_1-p1
   MetaNetX MNXR99401

5. 3-oxoacyl-[acyl-carrier-protein] synthase (n-C8:0), EC 2.3.1.86
   Hexanoyl-ACP (n-C6:0ACP) + Malonyl-[acyl-carrier protein] -> 3-Oxooctanoyl-[acyl-carrier protein] + Acyl carrier protein + CO2  (cytoplasm)
   Genes: BBBOND_0401840-t26_1-p1
   MetaNetX MNXR94964

6. 3-oxoacyl-[acyl-carrier-protein] reductase ((11Z)-n-C18:1), EC 1.1.1.100
   3-oxo-cis-vacc-11-enoyl-[acyl-carrier protein] + Nicotinamide adenine dinucleotide phosphate - reduced -> (R)-3-hydroxy-cis-vacc-11-enoyl-[acyl-carrier protein] + Nicotinamide adenine dinucleotide phosphate  (cytoplasm)
   Genes: BBBOND_0401840-t26_1-p1
   MetaNetX MNXR94949

7. 3-oxoacyl-[acyl-carrier-protein] synthase (n-C16:0), EC 2.3.1.86
   Malonyl-[acyl-carrier protein] + Myristoyl-ACP (n-C14:0ACP) -> 3-Oxohexadecanoyl-[acyl-carrier protein] + Acyl carrier protein + CO2  (cytoplasm)
   Genes: BBBOND_0401840-t26_1-p1
   MetaNetX MNXR94959

8. Acyl-[acyl-carrier-protein] delta9-desaturase ((9Z)-n-C16:1)
   Oxidized ferredoxin + 4 Nicotinamide adenine dinucleotide phosphate - reduced + O2 + Palmitoyl-ACP (n-C16:0ACP) -> Reduced ferredoxin + 2 H2O + Cis-hexadec-9-enoyl-[acyl-carrier protein] (n-C16:1) + 4 Nicotinamide adenine dinucleotide phosphate  (cytoplasm)
   Genes: (BBBOND_0105210-t26_1-p1 and BBBOND_0401840-t26_1-p1) or BBBOND_0401840-t26_1-p1
   MetaNetX MNXR95391

9. Fatty acyl ACP synthase  n C80ACP   mitochondrial  lumped reaction
   Acetyl-ACP + 9 H+ + 3 Malonyl-[acyl-carrier protein] + 6 Nicotinamide adenine dinucleotide phosphate - reduced -> 3 Acyl carrier protein + 3 CO2 + 3 H2O + 6 Nicotinamide adenine dinucleotide phosphate + Octanoyl-ACP (n-C8:0ACP)  (cytoplasm)
   Genes: BBBOND_0401840-t26_1-p1
   MetaNetX MNXR99413

10. Fatty acyl ACP synthase  n C100ACP   mitochondrial
   3 H+ + Malonyl-[acyl-carrier protein] + 2 Nicotinamide adenine dinucleotide phosphate - reduced + Octanoyl-ACP (n-C8:0ACP) -> Acyl carrier protein + CO2 + Decanoyl-ACP (n-C10:0ACP) + H2O + 2 Nicotinamide adenine dinucleotide phosphate  (cytoplasm)
   Genes: BBBOND_0401840-t26_1-p1
   MetaNetX MNXR99384

11. 3-oxoacyl-[acyl-carrier-protein] synthase (n-C12:0), EC 2.3.1.86
   Decanoyl-ACP (n-C10:0ACP) + Malonyl-[acyl-carrier protein] -> 3-Oxododecanoyl-[acyl-carrier protein] + Acyl carrier protein + CO2  (cytoplasm)
   Genes: BBBOND_0401840-t26_1-p1
   MetaNetX MNXR94955

12. 3-oxoacyl-[acyl-carrier-protein] synthase (n-C10:0), EC 2.3.1.86
   Malonyl-[acyl-carrier protein] + Octanoyl-ACP (n-C8:0ACP) -> 3-Oxodecanoyl-[acyl-carrier protein] + Acyl carrier protein + CO2  (cytoplasm)
   Genes: BBBOND_0401840-t26_1-p1
   MetaNetX MNXR94954

13. 3-oxoacyl-[acyl-carrier-protein] synthase (n-C18:0), EC 2.3.1.41
   Malonyl-[acyl-carrier protein] + Palmitoyl-ACP (n-C16:0ACP) -> 3-Oxooctadecanoyl-[acyl-carrier protein] + Acyl carrier protein + CO2  (cytoplasm)
   Genes: BBBOND_0401840-t26_1-p1
   MetaNetX MNXR94961

14. 3-oxoacyl-[acyl-carrier-protein] synthase (n-C6:0), EC 2.3.1.86
   Butyryl-ACP (n-C4:0ACP) + Malonyl-[acyl-carrier protein] -> 3-Oxohexanoyl-[acyl-carrier protein] + Acyl carrier protein + CO2  (cytoplasm)
   Genes: BBBOND_0401840-t26_1-p1
   MetaNetX MNXR94963

15. Fatty acyl ACP synthase  n C141ACP   mitochondrial
   Dodecanoyl-ACP (n-C12:0ACP) + 4 H+ + Malonyl-[acyl-carrier protein] + 3 Nicotinamide adenine dinucleotide phosphate - reduced + O2 -> Acyl carrier protein + CO2 + 3 H2O + 3 Nicotinamide adenine dinucleotide phosphate + Cis-tetradec-7-enoyl-[acyl-carrier protein] (n-C14:1)  (cytoplasm)
   Genes: BBBOND_0401840-t26_1-p1
   MetaNetX MNXR99395

16. Fatty acyl ACP synthase  n C181ACP   mitochondrial
   4 H+ + Malonyl-[acyl-carrier protein] + 3 Nicotinamide adenine dinucleotide phosphate - reduced + O2 + Palmitoyl-ACP (n-C16:0ACP) -> Acyl carrier protein + CO2 + 3 H2O + 3 Nicotinamide adenine dinucleotide phosphate + Cis-octadec-11-enoyl-[acyl-carrier protein] (n-C18:1)  (cytoplasm)
   Genes: BBBOND_0401840-t26_1-p1
   MetaNetX MNXR99407

17. Stearoyl-[acyl-carrier-protein] delta9-desaturase ((9Z)-n-C18:1)
   Oxidized ferredoxin + 4 Nicotinamide adenine dinucleotide phosphate - reduced + O2 + Octadecanoyl-ACP (n-C18:0ACP) -> Reduced ferredoxin + 2 H2O + 4 Nicotinamide adenine dinucleotide phosphate + Cis-octadec-9-enoyl-[acyl-carrier protein] ((9Z)-n-C18:1)  (cytoplasm)
   Genes: (BBBOND_0105210-t26_1-p1 and BBBOND_0401840-t26_1-p1) or BBBOND_0401840-t26_1-p1
   MetaNetX MNXR95392

18. Oleoyl-[acyl-carrier-protein] hydrolase ((9Z)-n-C18:1)
   H2O + Cis-octadec-9-enoyl-[acyl-carrier protein] ((9Z)-n-C18:1) -> Acyl carrier protein + H+ + Octadecenoate (18:1(9Z))  (cytoplasm)
   Genes: BBBOND_0401840-t26_1-p1
   MetaNetX MNXR99111

19. Beta-ketoacyl-ACP synthase, EC 2.3.1.85, 2.3.1.86, 2.3.1.180, 2.3.1.41, 2.3.1.179, 2.3.1.-
   Acetyl-ACP + Malonyl-[acyl-carrier protein] -> Acyl carrier protein + Acetoacetyl-ACP + CO2  (cytoplasm)
   Genes: BBBOND_0401840-t26_1-p1
   KEGG R04355; MetaNetX MNXR100912

20. 3-oxoacyl-[acyl-carrier-protein] reductase (n-C4:0), EC 1.1.1.100, 2.3.1.-, 2.3.1.85, 2.3.1.86
   Acetoacetyl-ACP + H+ + Nicotinamide adenine dinucleotide phosphate - reduced -> (R)-3-Hydroxybutanoyl-[acyl-carrier protein] + Nicotinamide adenine dinucleotide phosphate  (cytoplasm)
   Genes: BBBOND_0401840-t26_1-p1
   KEGG R04533; MetaNetX MNXR94951

21. 3-hydroxyacyl-[acyl-carrier-protein] dehydratase (n-C4:0)
   (R)-3-Hydroxybutanoyl-[acyl-carrier protein] -> But-2-enoyl-[acyl-carrier protein] + H2O  (cytoplasm)

Subsystem: Fatty acid biosynthesis